Purine metabolism in Spiroplasma chrysopicola DF-1
Subsystem of KBase model GCF_000400935.1, a genome-scale metabolic model of Spiroplasma chrysopicola DF-1. It holds 34 reactions and 16 genes.
The model file names no subsystems; reactions are grouped by the subsystem or pathway that their identifiers have in BiGG, VMH, KEGG or MetaCyc, so a group may be only a fragment of its pathway.

reaction | equation | compartment | EC | gene rule | PMID
rxn01358_c0: inosine:phosphate alpha-D-ribosyltransferase | Phosphate + Inosine <-> HYXN + Ribose 1-phosphate | cytosol | 2.4.2.1, 2.4.2.15 | SCHRY_RS03490 and SCHRY_RS01170 | -
rxn00836_c0: IMP:diphosphate phospho-D-ribosyltransferase | PRPP + HYXN -> PPi + H+ + IMP | cytosol | 2.4.2.8 | SCHRY_RS03740 and SCHRY_RS01295 | -
rxn00838_c0: IMP:L-aspartate ligase (GDP-forming) | GTP + L-Aspartate + IMP -> Phosphate + GDP + 2 H+ + Adenylosuccinate | cytosol | 6.3.4.4 | SCHRY_RS00830 | -
rxn00800_c0: N6-(1,2-dicarboxyethyl)AMP AMP-lyase (fumarate-forming) | Adenylosuccinate <-> AMP + Fumarate | cytosol | 4.3.2.2 | SCHRY_RS00835 | -
rxn03136_c0: 1-(5'-Phosphoribosyl)-5-amino-4-(N-succinocarboxamide)-imidazole AMP-lyase | SAICAR <-> H+ + Fumarate + AICAR | cytosol | 4.3.2.2 | SCHRY_RS00835 | -
rxn00834_c0: IMP:NAD+ oxidoreductase | H2O + NAD + IMP <-> NADH + H+ + XMP | cytosol | 1.1.1.205 | SCHRY_RS05210 | -
rxn01985_c0: Deoxyinosine:orthophosphate ribosyltransferase | Phosphate + Deoxyinosine <-> HYXN + deoxyribose-1-phosphate | cytosol | 2.4.2.1, 2.4.2.4 | SCHRY_RS03490 and SCHRY_RS01170 | -
rxn01859_c0: Deoxyadenosine:orthophosphate ribosyltransferase | Phosphate + Deoxyadenosine <-> Adenine + deoxyribose-1-phosphate | cytosol | 2.4.2.1 | SCHRY_RS03490 and SCHRY_RS01170 | -
rxn00139_c0: AMP:diphosphate phospho-D-ribosyltransferase | PRPP + Adenine -> PPi + AMP + H+ | cytosol | 2.4.2.7, 2.4.2.8 | SCHRY_RS02765 | -
rxn01138_c0: Adenosine:phosphate alpha-D-ribosyltransferase | Phosphate + Adenosine <-> Adenine + Ribose 1-phosphate | cytosol | 2.4.2.1 | SCHRY_RS03490 and SCHRY_RS01170 | -
rxn01548_c0: guanosine:phosphate alpha-D-ribosyltransferase | Phosphate + Guanosine <-> Guanine + Ribose 1-phosphate | cytosol | 2.4.2.1, 2.4.2.15 | SCHRY_RS03490 and SCHRY_RS01170 | -
rxn00915_c0: GMP:diphosphate 5-phospho-alpha-D-ribosyltransferase | PRPP + Guanine -> PPi + H+ + GMP | cytosol | 2.4.2.22, 2.4.2.7, 2.4.2.8 | SCHRY_RS03740 and SCHRY_RS01295 | -
rxn00837_c0: inosine-5'-phosphate:NADP+ oxidoreductase (aminating) | NADPH + 2 H+ + GMP -> NADP + NH3 + IMP | cytosol | 1.6.6.8, 1.7.1.7 | SCHRY_RS01935 | -
rxn00239_c0: ATP:GMP phosphotransferase | ATP + H+ + GMP <-> ADP + GDP | cytosol | 2.7.4.8 | SCHRY_RS01535 | -
rxn01446_c0: Deoxyguanosine:orthophosphate ribosyltransferase | Phosphate + Deoxyguanosine <-> Guanine + deoxyribose-1-phosphate | cytosol | 2.4.2.1, 2.4.2.4 | SCHRY_RS03490 and SCHRY_RS01170 | -
rxn01649_c0: Xanthosine:orthophosphate ribosyltransferase | Phosphate + Xanthosine <-> XAN + Ribose 1-phosphate | cytosol | 2.4.2.-, 2.4.2.1 | SCHRY_RS03490 and SCHRY_RS01170 | -
rxn01544_c0: XMP:pyrophosphate phosphoribosyltransferase | PRPP + XAN -> PPi + H+ + XMP | cytosol | 2.4.2.22, 2.4.2.8 | SCHRY_RS03740 and SCHRY_RS01295 | -
rxn00097_c0: ATP:AMP phosphotransferase | ATP + AMP + H+ <-> 2 ADP | cytosol | 2.7.4.3 | SCHRY_RS01090 | -
rxn04457_c0: rxn04457 | 5-Hydroxy-2-oxo-4-ureido-2,5-dihydro-1H-imidazole-5-carboxylate -> CO2 + (R)-Allantoin | cytosol | - | - | -
rxn01444_c0: ATP:deoxyguanosine 5'-phosphotransferase | ATP + Deoxyguanosine <-> ADP + H+ + dGMP | cytosol | 2.7.1.113 | SCHRY_RS01870 | -
rxn01509_c0: ATP:(d)GMP phosphotransferase | ATP + H+ + dGMP <-> ADP + dGDP | cytosol | 2.7.4.12, 2.7.4.8 | SCHRY_RS01535 | -
rxn01508_c0: ATP:deoxyadenosine 5'-phosphotransferase | ATP + Deoxyadenosine <-> ADP + H+ + dAMP | cytosol | 2.7.1.76 | SCHRY_RS01870 | -
rxn01127_c0: ATP:dAMP phosphotransferase | ATP + H+ + dAMP <-> ADP + dADP | cytosol | 2.7.4.11, 2.7.4.3 | SCHRY_RS01090 | -
rxn00303_c0: ATP:GTP 3'-diphosphotransferase | ATP + GTP <-> AMP + 2 H+ + Guanosine 5'-triphosphate,3'-diphosphate | cytosol | 2.7.6.5 | SCHRY_RS02760 | -
rxn00065_c0: ATP diphosphate-lyase (cyclizing; 3',5'-cyclic-AMP-forming) | ATP -> PPi + H+ + cAMP | cytosol | 4.6.1.1 | (SCHRY_RS04815 and SCHRY_RS02960) or (SCHRY_RS04815 and SCHRY_RS02960) | -
rxn00114_c0: ATP:carbamate phosphotransferase | ATP + CO2 + NH3 <-> ADP + 2 H+ + Carbamoylphosphate | cytosol | 2.7.2.2 | SCHRY_RS00875 | -
rxn00774_c0: Ribose-5-phosphate:ammonia ligase (ADP-forming) | ATP + NH3 + ribose-5-phosphate -> ADP + Phosphate + H+ + 5-Phosphoribosylamine | cytosol | 6.3.4.7 | - | -
rxn02895_c0: 5-Phospho-D-ribosylamine:glycine ligase (ADP-forming) | ATP + Glycine + 5-Phosphoribosylamine -> ADP + Phosphate + H+ + GAR | cytosol | 6.3.4.13 | - | -
rxn03004_c0: 10-Formyltetrahydrofolate:5'-phosphoribosylglycinamide formyltransferase | 10-Formyltetrahydrofolate + GAR -> H+ + Tetrahydrofolate + N-Formyl-GAR | cytosol | 2.1.2.2 | - | -
rxn03084_c0: 5'-Phosphoribosylformylglycinamide:L-glutamine amido-ligase (ADP-forming) | H2O + ATP + L-Glutamine + N-Formyl-GAR -> ADP + Phosphate + L-Glutamate + H+ + 5'-Phosphoribosylformylglycinamidine | cytosol | 6.3.5.3 | - | -
rxn02937_c0: 2-(Formamido)-N1-(5-phosphoribosyl)acetamidine cyclo-ligase (ADP-forming) | ATP + 5'-Phosphoribosylformylglycinamidine -> ADP + Phosphate + H+ + AIR | cytosol | 6.3.3.1 | - | -
rxn00327_c0: (S)-ureidoglycolate amidohydrolase (decarboxylating) | CO2 + 2 NH3 + Glyoxalate -> H2O + 2 H+ + Ureidoglycolate | cytosol | 3.5.1.116, 3.5.3.19 | - | -
rxn01522_c0: xanthine:NAD+ oxidoreductase | NADH + H+ + Urate -> H2O + NAD + XAN | cytosol | 1.1.1.204, 1.17.1.4 | - | -
rxn05231_c0: 2'-Deoxyadenosine 5'-diphosphate:oxidized-thioredoxin 2'-oxidoreductase | ADP + trdrd -> H2O + dADP + trdox | cytosol | 1.17.4.1 | - | -

Genes: SCHRY_RS03740, SCHRY_RS01295, SCHRY_RS03490, SCHRY_RS01170, SCHRY_RS00835, SCHRY_RS01935, SCHRY_RS01090, SCHRY_RS01870, SCHRY_RS02765, SCHRY_RS00830, SCHRY_RS01535, SCHRY_RS02760, SCHRY_RS04815, SCHRY_RS02960, SCHRY_RS05210, SCHRY_RS00875